One subsystem of EMBL GEMs Corynebacterium variabile NRRL B 4201, a genome-scale metabolic model of Corynebacterium variabile NRRL B 4201: 5 reactions and 3 genes.
The model file names no subsystems; reactions are grouped by the subsystem or pathway that their identifiers have in BiGG, VMH, KEGG or MetaCyc, so a group may be only a fragment of its pathway.

reaction | equation | compartment | EC | gene rule | PMID
Catechol 1,2-dioxygenase; | O2 + Catechol -> 2 H+ + Cis,cis-Muconate | cytosol | 1.13.11.1 | - | -
Muconate cycloisomerase | H+ + Cis,cis-Muconate <-> Mucolactone | cytosol | 5.5.1.1 | WP_030146523.1 or WP_052358951.1 | -
Mucolactone isomerase | Mucolactone <-> 5-Oxo-4,5-dihydrofuran-2-acetate | cytosol | 5.3.3.4 | - | -
3-oxoadipate enol-lactone hydrolase | H2O + 5-Oxo-4,5-dihydrofuran-2-acetate -> H+ + 3-Oxoadipate | cytosol | 3.1.1.24 | WP_030198987.1 | -
3-oxoadipate CoA-transferase | Succinyl-CoA + 3-Oxoadipate -> 3-Oxoadipyl-CoA + Succinate | cytosol | 2.8.3.6 | - | -

Genes: WP_030146523.1, WP_052358951.1, WP_030198987.1

Subsystem: Aromatic Compounds Degradation, B Ketoadipate pathway